# Penicillin and cephalosporin biosynthesis - Bacillus cereus ATCC 14579
KEGG pathway bce00311
Organism: Bacillus cereus ATCC 14579 (Prokaryotes > Bacteria > Bacilli > Bacillus)
The steps and any description are KEGG's general ones. This genome's genes are matched to them by orthology.
Class: Metabolism > Biosynthesis of other secondary metabolites

Reactions:
* Penicillin => 6-Aminopenicillanate. Penicillin + H2O <=> Carboxylate + 6-Aminopenicillanate (R02170, EC 3.5.1.11). Catalysed by penicillin G amidase: BC3254; penicillin V amidase: BC1015.
* Penicillin => Penicilloic acid. Penicillin + H2O <=> Penicilloic acid (R06363, EC 3.5.2.6). Catalysed by beta-lactamase class A: BC2473.
